One subsystem of 574093.3 (emmamglass/PATHGENN), a genome-scale metabolic model of Streptococcus pneumoniae AP200: 7 reactions and 4 genes.
The model file names no subsystems; reactions are grouped by the subsystem or pathway that their identifiers have in BiGG, VMH, KEGG or MetaCyc, so a group may be only a fragment of its pathway.
Identifiers like rhj:HZY79_12550 are KEGG genes, often of other species, which seem to stand in for this genome's matching genes.

reaction | equation | compartment | EC | gene rule | PMID
NAD-dependent threonine 4-phosphate dehydrogenase | NAD + 4-(Phosphonooxy)-threonine <=> 2-Amino-3-oxo-4-phosphonooxybutyrate + NADH + H+ | cytosol | 1.1.1.262 | rhj:HZY79_12550 | -
rxn05116 | H+ + 2-Amino-3-oxo-4-phosphonooxybutyrate => 3-Amino-2-oxopropyl phosphate + CO2 | cytosol | - | rhj:HZY79_12550 | -
2.7.1.35 (Plastidal) | Pyridoxol + ATP <=> Pyridoxine phosphate + ADP + H+ | cytosol | 2.7.1.-, 2.7.1.35 | spw:SPCG_1577 | -
2.7.1.35 (Plastidal) | PM + ATP <=> Pyridoxamine phosphate + ADP + H+ | cytosol | 2.7.1.35 | spw:SPCG_1577 | -
PYRIDOXINE-4-DEHYDROGENASE-RXN | NADP + Pyridoxol <=> NADPH + H+ + Pyridoxal | cytosol | 1.1.1.65 | gma:AciX8_4547 | -
Rxnbwi-11.D | Pyridoxal + ATP <=> Pyridoxal phosphate + ADP + H+ | cytosol | 2.7.1.35 | spw:SPCG_1577 | -
O-Phospho-4-hydroxy-L-threonine phospho-lyase (adding water) | H2O + 4-(Phosphonooxy)-threonine => 4-Hydroxy-L-threonine + Phosphate | cytosol | 4.2.3.1 | snp:SPAP_2092 | -

Subsystem: Vitamin B6 metabolism